One subsystem of SRR9219941.asm1 (Gibbons-Lab/2021_microbiome_course_data), a genome-scale metabolic model of an organism or community that the file does not name: 7 reactions and 7 genes.
The model file names no subsystems; reactions are grouped by the subsystem or pathway that their identifiers have in BiGG, VMH, KEGG or MetaCyc, so a group may be only a fragment of its pathway.

- DAMP + DATP ⇌ 2 DADP in the cytosol. Adenylate kinase (d form), encoded by k141_89_24.
- H2O + 3'-Phosphoadenylyl sulfate → Adenosine 5'-phosphosulfate + Phosphate in the cytosol. 3'-Phospho-5'-adenylyl sulfate 3'-phosphohydrolase (EC 3.1.3.7), encoded by k141_79_52.
- CMP + CTP ⇌ 2 CDP in the cytosol. Adenylate kinase, encoded by k141_89_24.
- CTP + DCMP ⇌ CDP + DCDP in the cytosol. Adenylate kinase, encoded by k141_89_24.
- DUDP + H2O → DUMP + H+ + Phosphate in the cytosol. Nucleoside-diphosphatase (dUDP) (EC 3.6.1.23), encoded by k141_121_46.
- ATP + DIDP; 2'-deoxyinosine-5'-diphosphate(3-) ⇌ ADP + DITP(4-) in the cytosol. Nucleoside-diphosphate kinase (ATP dIDP) (EC 2.7.4.6), encoded by k141_244_32.
- ATP + H+ + Sulfate → Adenosine 5'-phosphosulfate + Diphosphate in the cytosol. Sulfate adenylyltransferase (EC 2.7.7.4), encoded by k141_165_10 or (k141_165_8 and k141_165_9).

Subsystem: Nucleotides